Recon3D_copy (cdanielmachado/fluxbound): Purine and Pyrimidine Biosynthesis
Organism: Homo sapiens
20 reactions and 17 genes.
The model file names no subsystems; reactions are grouped by the subsystem or pathway that their identifiers have in BiGG, VMH, KEGG or MetaCyc, so a group may be only a fragment of its pathway.

reaction | equation | compartment | EC | gene rule | PMID
Phosphoribosylaminoimidazolesuccinocarboxamide synthase | 5-amino-1-(5-phospho-D-ribosyl)imidazole-4-carboxylate + L-Aspartate + ATP -> (S)-2-[5-Amino-1-(5-phospho-D-ribosyl)imidazole-4-carboxamido]succinate + ADP + H+ + Phosphate | cytosol | 6.3.2.6 | PAICS | -
Adenylosuccinate lyase | (S)-2-[5-Amino-1-(5-phospho-D-ribosyl)imidazole-4-carboxamido]succinate -> 5-Amino-1-(5-Phospho-D-ribosyl)imidazole-4-carboxamide + Fumarate | cytosol | 4.3.2.2 | ADSL or ADSL | -
Phosphoribosylaminoimidazolecarboxamide formyltransferase | 10-Formyltetrahydrofolate + 5-Amino-1-(5-Phospho-D-ribosyl)imidazole-4-carboxamide <-> 5-Formamido-1-(5-phospho-D-ribosyl)imidazole-4-carboxamide + 5,6,7,8-Tetrahydrofolate | cytosol | 2.1.2.3 | ATIC | -
IMP cyclohydrolase | H2O + IMP <-> 5-Formamido-1-(5-phospho-D-ribosyl)imidazole-4-carboxamide | cytosol | 2.1.2.3, 3.5.4.10 | ATIC | -
Phosphoribosylglycinamide formyltransferase | 10-Formyltetrahydrofolate + N1-(5-Phospho-D-ribosyl)glycinamide <-> N2-Formyl-N1-(5-phospho-D-ribosyl)glycinamide + H+ + 5,6,7,8-Tetrahydrofolate | cytosol | 2.1.2.2 | GART or GART | -
Phosphoribosylformylglycinamidine synthase | ATP + N2-Formyl-N1-(5-phospho-D-ribosyl)glycinamide + L-Glutamine + H2O -> ADP + 2-(Formamido)-N1-(5-phospho-D-ribosyl)acetamidine + L-Glutamate + H+ + Phosphate | cytosol | 6.3.5.3 | PFAS | -
Phosphoribosylaminoimidazole synthase | ATP + 2-(Formamido)-N1-(5-phospho-D-ribosyl)acetamidine -> ADP + 5-amino-1-(5-phospho-D-ribosyl)imidazole + 2 H+ + Phosphate | cytosol | 6.3.3.1 | GART | -
CTP synthase (glutamine) | ATP + L-Glutamine + H2O + UTP -> ADP + CTP + L-Glutamate + 2 H+ + Phosphate | cytosol | 6.3.4.2 | CTPS1 or CTPS2 | -
Dihydroorotase | (S)-Dihydroorotate + H2O <-> N-Carbamoyl-L-aspartate + H+ | cytosol | 3.5.2.3 | CAD | -
Aspartate carbamoyltransferase | L-Aspartate + Carbamoyl phosphate <-> N-Carbamoyl-L-aspartate + H+ + Phosphate | cytosol | 2.1.3.2 | CAD | -
Orotidine-5'-phosphate decarboxylase | H+ + Orotidine 5'-phosphate -> CO2 + UMP | cytosol | 4.1.1.23 | UMPS | -
Orotate phosphoribosyltransferase | Orotidine 5'-phosphate + Diphosphate <-> Orotate + 5-Phospho-alpha-D-ribose 1-diphosphate | cytosol | 2.4.2.10 | UMPS | -
Glutamine phosphoribosyldiphosphate amidotransferase | L-Glutamine + H2O + 5-Phospho-alpha-D-ribose 1-diphosphate -> L-Glutamate + Diphosphate + 5-Phospho-beta-D-ribosylamine | cytosol | 2.4.2.14 | PPAT | -
Phosphoribosylglycinamide synthase | ATP + Glycine + 5-Phospho-beta-D-ribosylamine -> ADP + N1-(5-Phospho-D-ribosyl)glycinamide + H+ + Phosphate | cytosol | 6.3.4.13 | GART or GART | -
GMP reductase | GMP + 2 H+ + NADPH <-> IMP + NADP+ + Ammonium | cytosol | 1.7.1.7 | GMPR2 or GMPR | -
IMP dehydrogenase | H2O + IMP + NAD+ -> H+ + NADH + Xanthosine 5'-phosphate | cytosol | 1.1.1.205 | IMPDH1 or IMPDH2 or IMPDH1 | -
GMP synthase | ATP + Ammonium + Xanthosine 5'-phosphate -> AMP + GMP + 2 H+ + Diphosphate | cytosol | 6.3.5.2 | GMPS | -
GMP synthase | ATP + L-Glutamine + H2O + Xanthosine 5'-phosphate -> AMP + L-Glutamate + GMP + 2 H+ + Diphosphate | cytosol | 6.3.5.2 | GMPS | -
Adenylosuccinate synthase | L-Aspartate + GTP + IMP -> N6-(1,2-Dicarboxyethyl)-AMP + GDP + 2 H+ + Phosphate | cytosol | 6.3.4.4 | ADSS2 or ADSS1 or ADSS1 | -
Adenylsuccinate lyase | N6-(1,2-Dicarboxyethyl)-AMP -> AMP + Fumarate | cytosol | 4.3.2.2 | ADSL or ADSL | -